Arginine and proline metabolism in Lactobacillus reuteri (strain DSM 20016)
Subsystem of Path2Models BMID000000141429, a genome-scale metabolic model of Lactobacillus reuteri (strain DSM 20016). It holds 30 reactions and 38 genes.
The model assigns no subsystems; reactions are grouped by the KEGG pathway of their KEGG reaction, so a group may be only a fragment of its pathway. Arrows are two-way because the pipeline did not curate directions.

reaction | equation | compartment | EC | gene rule | PMID
L-Glutamate:ammonia ligase (ADP-forming) | H(+) + L-glutamine zwitterion + ADP + phosphate <=> NH4(+) + ATP + L-glutamate | intracellular | 6.3.1.2 | Lreu_1202 or Lreu_0246 or Lreu_1254 or MetaCyc_GC7Y_1263_MONOMER | -
L-Glutamine amidohydrolase | H2O + L-glutamine zwitterion <=> NH4(+) + L-glutamate | intracellular | 1.4.1.13, 1.4.7.1, 3.5.1.2, 3.5.1.38, 4.3.3.6, 6.3.5.4, 6.3.5.5 | Lreu_0246 or Lreu_1254 or Lreu_1202 or MetaCyc_GC7Y_2021_MONOMER or MetaCyc_GC7Y_87_MONOMER or MetaCyc_GC7Y_88_MONOMER or MetaCyc_GC7Y_251_MONOMER or MetaCyc_GC7Y_977_MONOMER or MetaCyc_GC7Y_978_MONOMER or MetaCyc_GC7Y_1315_MONOMER | -
ATP:L-glutamate 5-phosphotransferase | ATP + L-glutamate <=> L-gamma-glutamyl phosphate(2-) + ADP | intracellular | 2.7.2.11 | Lreu_0346 or MetaCyc_GC7Y_361_MONOMER | -
L-glutamate-5-semialdehyde:NADP+ 5-oxidoreductase (phosphorylating) | H(+) + L-gamma-glutamyl phosphate(2-) + NADPH <=> L-glutamic 5-semialdehyde zwitterion + NADP(+) + phosphate | intracellular | 1.2.1.41 | Lreu_0345 or MetaCyc_GC7Y_360_MONOMER | -
R03314 | H(+) + H2O + (S)-1-pyrroline-5-carboxylate <=> L-glutamic 5-semialdehyde zwitterion | intracellular | - | - | -
L-Proline:NADP+ 5-oxidoreductase | 2 H(+) + (S)-1-pyrroline-5-carboxylate + NADPH <=> L-proline + NADP(+) | intracellular | 1.5.1.2 | Lreu_0033 or Lreu_0344 or MetaCyc_GC7Y_35_MONOMER or MetaCyc_GC7Y_359_MONOMER | -
trans-4-Hydroxy-L-proline:NADP+ 5-oxidoreductase | H(+) + H(+) + NADPH + 1-pyrroline-3-hydroxy-5-carboxylate <=> NADP(+) + trans-4-hydroxy-L-proline zwitterion | intracellular | 1.5.1.12, 1.5.1.2 | Lreu_0033 or Lreu_0344 | -
trans-4-Hydroxy-L-proline:NAD+ 5-oxidoreductase | H(+) + H(+) + NADH(2-) + 1-pyrroline-3-hydroxy-5-carboxylate <=> NAD(+) + trans-4-hydroxy-L-proline zwitterion | intracellular | 1.5.1.12, 1.5.1.2 | Lreu_0033 or Lreu_0344 | -
trans-4-Hydroxy-L-proline:(acceptor) oxidoreductase | H(+) + FADH2 + 1-pyrroline-3-hydroxy-5-carboxylate <=> trans-4-hydroxy-L-proline zwitterion + FAD | intracellular | 1.5.-.-, 1.5.1.12, 1.5.99.8 | Lreu_0033 or Lreu_0344 | -
L-Proline:NAD+ 5-oxidoreductase | H(+) + H(+) + NADH(2-) + (S)-1-pyrroline-5-carboxylate <=> L-proline + NAD(+) | intracellular | 1.5.1.2, 1.5.99.8 | Lreu_0033 or Lreu_0344 | -
N4-Acetylaminobutanal:NAD+ oxidoreductase | 2 H(+) + NADH(2-) + 4-acetamidobutanoate <=> 4-acetamidobutanal + H2O + NAD(+) | intracellular | 1.2.1.3 | MetaCyc_GC7Y_36_MONOMER | -
N-succinyl-L-glutamate 5-semialdehyde:NAD+ oxidoreductase | 2 H(+) + NADH(2-) + N-(3-carboxylatopropanoyl)-L-glutamate(3-) <=> N-succinyl-L-glutamic 5-semialdehyde(2-) + H2O + NAD(+) | intracellular | 1.2.1.71 | MetaCyc_GC7Y_36_MONOMER | -
R00135 | H2O + a peptide <=> L-proline + a peptide | intracellular | 3.4.11.5 | Lreu_1648 | -
L-proline:(acceptor) oxidoreductase | H(+) + AH2 + (S)-1-pyrroline-5-carboxylate <=> L-proline + an oxidized electron acceptor | intracellular | 1.5.99.8 | Lreu_0033 or Lreu_0344 | -
L-Arginine,NADPH:oxygen oxidoreductase (nitric-oxide-forming) | 4 H2O + 2 L-citrulline zwitterion + 2 nitric oxide + 3 NADP(+) <=> H(+) + 4 dioxygen + 3 NADPH + 2 L-argininium(1+) | intracellular | 1.14.13.165, 1.14.13.39 | Lreu_0445 or MetaCyc_GC7Y_1810_MONOMER or MetaCyc_GC7Y_1298_MONOMER | -
2-(Nomega-L-arginino)succinate arginine-lyase (fumarate-forming) | L-argininium(1+) + fumarate(2-) <=> (N(omega)-L-arginino)succinate(1-) | intracellular | 4.3.2.1 | Lreu_0732 or MetaCyc_GC7Y_779_MONOMER | -
L-Citrulline:L-aspartate ligase (AMP-forming) | H(+) + diphosphate(3-) + AMP + (N(omega)-L-arginino)succinate(1-) <=> L-citrulline zwitterion + ATP + L-aspartate(1-) | intracellular | 6.3.4.5 | Lreu_0731 or MetaCyc_GC7Y_778_MONOMER | -
Carbamoyl-phosphate:L-ornithine carbamoyltransferase | H(+) + L-citrulline zwitterion + phosphate <=> L-ornithinium(1+) + carbamoyl phosphate(2-) | intracellular | 2.1.3.3 | Lreu_0425 or MetaCyc_GC7Y_441_MONOMER or MetaCyc_GC7Y_1727_MONOMER | -
N2-Acetyl-L-ornithine amidohydrolase | H2O + N(2)-acetyl-L-ornithine zwitterion <=> L-ornithinium(1+) + acetate | intracellular | 3.5.1.14, 3.5.1.16 | MetaCyc_GC7Y_392_MONOMER or MetaCyc_GC7Y_194_MONOMER | -
N-acetyl-L-citrulline amidohydrolase | H2O + N-acetyl-L-citrullinate <=> L-citrulline zwitterion + acetate | intracellular | 3.5.1.16, 3.5.1.- | MetaCyc_GC7Y_392_MONOMER or MetaCyc_GC7Y_194_MONOMER | -
L-Arginine iminohydrolase | H2O + L-argininium(1+) <=> NH4(+) + L-citrulline zwitterion | intracellular | 3.5.3.15, 3.5.3.6 | Lreu_0445 or MetaCyc_GC7Y_463_MONOMER | -
N-(omega)-Hydroxyarginine,NADPH:oxygen oxidoreductase (nitric-oxide-forming) | H(+) + 2 H2O + 2 L-citrulline zwitterion + 2 nitric oxide + NADP(+) <=> 2 H(+) + 2 N(omega)-hydroxyarginine + 2 dioxygen + NADPH | intracellular | 1.14.13.165, 1.14.13.39 | MetaCyc_GC7Y_1810_MONOMER or MetaCyc_GC7Y_1298_MONOMER | -
L-Arginine,NADPH:oxygen oxidoreductase (N-(omega)-hydroxyarginine-forming) | H(+) + dioxygen + NADPH + L-argininium(1+) <=> H(+) + N(omega)-hydroxyarginine + H2O + NADP(+) | intracellular | 1.14.13.165, 1.14.13.39 | MetaCyc_GC7Y_1810_MONOMER or MetaCyc_GC7Y_1298_MONOMER | -
N-acetyl-L-glutamate-5-semialdehyde:NADP+ 5-oxidoreductase (phosphrylating) | H(+) + N-acetyl-L-gamma-glutamyl phosphate(3-) + NADPH <=> 2-acetamido-5-oxopentanoate + NADP(+) + phosphate | intracellular | 1.2.1.38 | - | -
N2-Acetyl-L-ornithine:2-oxoglutarate aminotransferase | 2-oxoglutarate + N(2)-acetyl-L-ornithine zwitterion <=> 2-acetamido-5-oxopentanoate + L-glutamate | intracellular | 2.6.1.11 | MetaCyc_GC7Y_203_MONOMER | -
acetyl-CoA:L-glutamate N-acetyltransferase | H(+) + CoA + N-acetyl-L-glutamate(2-) <=> acetyl-CoA(4-) + L-glutamate | intracellular | 2.1.4.1, 2.3.1.1 | MetaCyc_GC7Y_779_MONOMER | -
ATP:carbamate phosphotransferase | 2 H(+) + carbamoyl phosphate(2-) + ADP <=> CO(2) + NH4(+) + ATP | intracellular | 2.7.2.2 | Lreu_0426 or MetaCyc_GC7Y_442_MONOMER | -
Carbon-dioxide:ammonia ligase (ADP-forming,carbamate-phosphorylating) | 3 H(+) + carbamoyl phosphate(2-) + 2 ADP + phosphate <=> CO(2) + NH4(+) + H2O + 2 ATP | intracellular | 6.3.4.16 | Lreu_0426 | -
Creatinine iminohydrolase | H(+) + creatinine + H2O <=> NH4(+) + N-methylhydantoin | intracellular | 3.5.4.1, 3.5.4.21 | Lreu_0258 | -
ATP:N-acetyl-L-glutamate 5-phosphotransferase | ATP + N-acetyl-L-glutamate(2-) <=> N-acetyl-L-gamma-glutamyl phosphate(3-) + ADP | intracellular | 2.7.2.8 | - | -